One subsystem of Treponema_bryantii_NK4A124_[TrebryNK4A124_FD]-draft (thh32/MiMiC2), a genome-scale metabolic model of Treponema bryantii NK4A124: 33 reactions and 4 genes.

- ATP + CoA + Butyrate -> H+ + AMP + PPi + Butyryl-CoA in the cytosol. Butanoate:CoA ligase (AMP-forming) (EC 6.2.1.3), encoded by scaffold00008_129241_127694 or scaffold00009_130019_128418 or scaffold00009_126757_125171 or scaffold00018_18813_20252. KEGG R01176; MetaNetX MNXR106852.
- ATP + CoA + Palmitate -> H+ + AMP + PPi + Palmitoyl-CoA in the cytosol. Palmitate:CoA ligase (AMP-forming) (EC 6.2.1.3), encoded by scaffold00009_130019_128418 or scaffold00018_18813_20252. KEGG R01280; MetaNetX MNXR99153.
- ATP + CoA + fa1 -> AMP + PPi + fa1coa in the cytosol. FACOAL140(ISO) (EC 6.2.1.3), encoded by scaffold00009_130019_128418 or scaffold00018_18813_20252.
- ATP + CoA + fa4 -> AMP + PPi + fa4coa in the cytosol. FACOAL150(anteiso) (EC 6.2.1.3), encoded by scaffold00009_130019_128418 or scaffold00018_18813_20252.
- ATP + CoA + fa3 -> AMP + PPi + fa3coa in the cytosol. FACOAL150(ISO) (EC 6.2.1.3), encoded by scaffold00009_130019_128418 or scaffold00018_18813_20252.
- ATP + CoA + fa6 -> AMP + PPi + fa6coa in the cytosol. FACOAL160(ISO) (EC 6.2.1.3), encoded by scaffold00009_130019_128418 or scaffold00018_18813_20252.
- ATP + CoA + fa12 -> AMP + PPi + fa12coa in the cytosol. FACOAL170(anteiso) (EC 6.2.1.3), encoded by scaffold00009_130019_128418 or scaffold00018_18813_20252.
- ATP + CoA + fa11 -> AMP + PPi + fa11coa in the cytosol. FACOAL170(ISO) (EC 6.2.1.3), encoded by scaffold00009_130019_128418 or scaffold00018_18813_20252.
- ATP + CoA + Myristic acid -> H+ + AMP + PPi + Myristoyl-CoA in the cytosol. acyl-coenzyme A ligase (EC 6.2.1.3), encoded by scaffold00009_130019_128418 or scaffold00018_18813_20252.
- ATP [cytosol] + CoA [cytosol] + H+ [extracellular space] + Decanoate [extracellular space] -> 2 H+ [cytosol] + AMP [cytosol] + PPi [cytosol] + Decanoyl-CoA [cytosol]. fatty-acid-CoA ligase (decanoate transport via vectoral Co-A coupling) (EC 6.2.1.3), encoded by scaffold00009_130019_128418 or scaffold00018_18813_20252.
- ATP [cytosol] + CoA [cytosol] + H+ [extracellular space] + ddca [extracellular space] -> 2 H+ [cytosol] + AMP [cytosol] + PPi [cytosol] + Lauroyl-CoA [cytosol]. fatty-acid-CoA ligase (dodecanoate transport via vectoral Co-A coupling) (EC 6.2.1.3), encoded by scaffold00009_130019_128418 or scaffold00018_18813_20252.
- ATP [cytosol] + CoA [cytosol] + H+ [extracellular space] + Myristic acid [extracellular space] -> 2 H+ [cytosol] + AMP [cytosol] + PPi [cytosol] + Myristoyl-CoA [cytosol]. fatty-acid-CoA ligase (tetradecanoate transport via vectoral Co-A coupling) (EC 6.2.1.3), encoded by scaffold00009_130019_128418 or scaffold00018_18813_20252.
- ATP [cytosol] + CoA [cytosol] + H+ [extracellular space] + tetradecenoate [extracellular space] -> H+ [cytosol] + AMP [cytosol] + PPi [cytosol] + Tetradecenoyl-CoA [cytosol]. fatty-acid-CoA ligase (tetradecenoate transport via vectoral Co-A coupling) (EC 6.2.1.3), encoded by scaffold00009_130019_128418 or scaffold00018_18813_20252.
- ATP [cytosol] + CoA [cytosol] + H+ [extracellular space] + Palmitate [extracellular space] -> 2 H+ [cytosol] + AMP [cytosol] + PPi [cytosol] + Palmitoyl-CoA [cytosol]. fatty-acid-CoA ligase (hexadecanoate transport via vectoral Co-A coupling) (EC 6.2.1.3), encoded by scaffold00009_130019_128418 or scaffold00018_18813_20252.
- ATP [cytosol] + CoA [cytosol] + H+ [extracellular space] + hexadecenoate [extracellular space] -> H+ [cytosol] + AMP [cytosol] + PPi [cytosol] + Hexadecenoyl-CoA [cytosol]. fatty-acid-CoA ligase (hexadecenoate transport via vectoral Co-A coupling) (EC 6.2.1.3), encoded by scaffold00009_130019_128418 or scaffold00018_18813_20252.
- ATP [cytosol] + CoA [cytosol] + H+ [extracellular space] + ocdca [extracellular space] -> 2 H+ [cytosol] + AMP [cytosol] + PPi [cytosol] + strcoa [cytosol]. fatty-acid-CoA ligase (octadecanoate transport via vectoral Co-A coupling) (EC 6.2.1.3), encoded by scaffold00009_130019_128418 or scaffold00018_18813_20252.
- ATP [cytosol] + CoA [cytosol] + H+ [extracellular space] + octadecenoate [extracellular space] -> H+ [cytosol] + AMP [cytosol] + PPi [cytosol] + Octadecenoyl-CoA [cytosol]. fatty-acid-CoA ligase (octadecenoate transport via vectoral Co-A coupling) (EC 6.2.1.3), encoded by scaffold00009_130019_128418 or scaffold00018_18813_20252.
- ATP [cytosol] + CoA [cytosol] + H+ [extracellular space] + Hexanoate [extracellular space] -> 2 H+ [cytosol] + AMP [cytosol] + PPi [cytosol] + Hexanoyl-CoA [cytosol]. fatty-acid-CoA ligase (hexanoate transport via vectoral Co-A coupling) (EC 6.2.1.3), encoded by scaffold00009_130019_128418 or scaffold00018_18813_20252.
- ATP [cytosol] + CoA [cytosol] + H+ [extracellular space] + octanoate [extracellular space] -> 2 H+ [cytosol] + AMP [cytosol] + PPi [cytosol] + Octanoyl-CoA [cytosol]. fatty-acid-CoA ligase (octanoate transport via vectoral Co-A coupling) (EC 6.2.1.3), encoded by scaffold00009_130019_128418 or scaffold00018_18813_20252.
- ATP + CoA + octanoate -> H+ + AMP + PPi + Octanoyl-CoA in the cytosol. octanoyl-CoA ligase (EC 6.2.1.3), encoded by scaffold00009_130019_128418 or scaffold00018_18813_20252. MetaNetX MNXR99205.
- ATP + CoA + octadecynoate -> AMP + PPi + Octadecynoyl-CoA in the cytosol. fatty-acid--CoA ligase (octadecynoate) (EC 6.2.1.3), encoded by scaffold00009_130019_128418 or scaffold00018_18813_20252.
- ATP + CoA + ocdca -> H+ + AMP + PPi + strcoa in the cytosol. acyl-coenzyme A ligase (EC 6.2.1.3), encoded by scaffold00009_130019_128418 or scaffold00018_18813_20252. MetaNetX MNXR99164.
- ATP + CoA + ddca -> H+ + AMP + PPi + Lauroyl-CoA in the cytosol. acyl-coenzyme A ligase (EC 6.2.1.3), encoded by scaffold00009_130019_128418 or scaffold00018_18813_20252. MetaNetX MNXR120051.
- ATP + CoA + Decanoate -> H+ + AMP + PPi + Decanoyl-CoA in the cytosol. fatty-acid--CoA ligase (decanoate), peroxisomal (EC 6.2.1.3), encoded by scaffold00009_130019_128418 or scaffold00018_18813_20252. MetaNetX MNXR118203.
- ATP + CoA + Fatty acid (Iso-C16:1) <-> H+ + AMP + PPi + Iso-C16:1 CoA in the cytosol. fatty-acid--CoA ligase (Iso-C16:1) (EC 6.2.1.3), encoded by scaffold00009_130019_128418 or scaffold00018_18813_20252.
- ATP + CoA + Fatty acid (Anteiso-C17:1) <-> H+ + AMP + PPi + Anteiso-C17:1 CoA in the cytosol. fatty-acid--CoA ligase (anteiso-C17:1) (EC 6.2.1.3), encoded by scaffold00009_130019_128418 or scaffold00018_18813_20252.
- ATP + CoA + Fatty acid (Iso-C17:1) <-> H+ + AMP + PPi + Iso-C17:1 CoA in the cytosol. fatty-acid--CoA ligase (Iso-C17:1) (EC 6.2.1.3), encoded by scaffold00009_130019_128418 or scaffold00018_18813_20252.
- ATP + CoA + fa1 -> AMP + PPi + Iso-C14:0 CoA in the cytosol. fatty-acid--CoA ligase (Iso-C14:0) (EC 6.2.1.3), encoded by scaffold00009_130019_128418 or scaffold00018_18813_20252.
- ATP + CoA + fa4 -> AMP + PPi + Anteiso-C15:0 CoA in the cytosol. fatty-acid--CoA ligase (anteiso-C15:0) (EC 6.2.1.3), encoded by scaffold00009_130019_128418 or scaffold00018_18813_20252.
- ATP + CoA + fa3 -> AMP + PPi + Iso-C15:0 CoA in the cytosol. fatty-acid--CoA ligase (Iso-C15:0) (EC 6.2.1.3), encoded by scaffold00009_130019_128418 or scaffold00018_18813_20252.
- ATP + CoA + fa6 -> AMP + PPi + Iso-C16:0 CoA in the cytosol. fatty-acid--CoA ligase (Iso-C16:0) (EC 6.2.1.3), encoded by scaffold00009_130019_128418 or scaffold00018_18813_20252.
- ATP + CoA + fa11 -> AMP + PPi + Iso-C17:0 CoA in the cytosol. fatty-acid--CoA ligase (Iso-C17:0) (EC 6.2.1.3), encoded by scaffold00009_130019_128418 or scaffold00018_18813_20252.
- ATP + CoA + Oleate -> H+ + AMP + PPi + cis-octadec-9-enoyl-coa in the cytosol. acyl coa transferase (c18:1(c9)) (EC 6.2.1.3), encoded by scaffold00009_130019_128418 or scaffold00018_18813_20252. MetaNetX MNXR122919.

Subsystem: fatty acid salvage